# Cardiolipin Biosynthesis CL(i-12:0/i-17:0/i-16:0/a-17:0) (SMP0052861, PW053769)

Organism: Homo sapiens
Category: Disease

## Steps
1. NADH + Dihydroxyacetone phosphate + Hydrogen Ion => NAD + Glycerol 3-phosphate; catalyst: Glycerol-3-phosphate dehydrogenase [NAD(+)], cytoplasmic (GPD1)
2. Isododecanoyl-CoA + Glycerol 3-phosphate => Coenzyme A + LPA(i-12:0/0:0); catalyst: Glycerol-3-phosphate acyltransferase 1, mitochondrial (GPAM)
3. LPA(i-12:0/0:0) + Isoheptadecanoyl-CoA => Coenzyme A + PA(i-12:0/i-17:0); catalyst: 1-acyl-sn-glycerol-3-phosphate acyltransferase epsilon (AGPAT5)
4. Cytidine triphosphate + PA(i-12:0/i-17:0) => CDP-DG(i-12:0/i-17:0) + Pyrophosphate; catalyst: Phosphatidate cytidylyltransferase 2 (CDS2); EC 2.7.7.41
5. CDP-DG(i-12:0/i-17:0) + Glycerol 3-phosphate => Cytidine monophosphate + PGP(i-12:0/i-17:0); catalyst: CDP-diacylglycerol--glycerol-3-phosphate 3-phosphatidyltransferase, mitochondrial (PGS1); EC 2.7.8.5
6. PGP(i-12:0/i-17:0) + Water => PG(i-12:0/i-17:0) + Phosphate; catalyst: Phosphatidylglycerophosphatase and protein-tyrosine phosphatase 1 (PTPMT1)
7. PG(i-12:0/i-17:0) + CDP-DG(i-16:0/a-17:0) => CL(i-12:0/i-17:0/i-16:0/a-17:0) + Cytidine monophosphate; catalyst: Cardiolipin synthase (CRLS1)

## Linked pathways
Glycolysis via Dihydroxyacetone phosphate

## Proteins
Phosphatidate cytidylyltransferase 2 (CDS2, O95674); Cardiolipin synthase (CRLS1, Q9UJA2); CDP-diacylglycerol--glycerol-3-phosphate 3-phosphatidyltransferase, mitochondrial (PGS1, Q32NB8); Glycerol-3-phosphate acyltransferase 1, mitochondrial (GPAM, Q9HCL2); Glycerol-3-phosphate dehydrogenase [NAD(+)], cytoplasmic (GPD1, P21695); Phosphatidylglycerophosphatase and protein-tyrosine phosphatase 1 (PTPMT1, Q8WUK0); 1-acyl-sn-glycerol-3-phosphate acyltransferase epsilon (AGPAT5, Q9NUQ2)

## Metabolites
CDP-DG(i-12:0/i-17:0); CDP-DG(i-16:0/a-17:0); CL(i-12:0/i-17:0/i-16:0/a-17:0); Coenzyme A; Cytidine monophosphate; Cytidine triphosphate; Dihydroxyacetone phosphate; Glycerol 3-phosphate; Hydrogen Ion; Isododecanoyl-CoA; Isoheptadecanoyl-CoA; LPA(i-12:0/0:0); NAD; NADH; PA(i-12:0/i-17:0); PG(i-12:0/i-17:0); PGP(i-12:0/i-17:0); Phosphate; Pyrophosphate; Water

## Description
Cardiolipin (CL) is an important component of the inner mitochondrial membrane where it constitutes about 20% of the total lipid composition. It is essential for the optimal function of numerous enzymes that are involved in mitochondrial energy metabolism. (Wikipedia) Cardiolipin biosynthesis occurs mainly in the mitochondria, but there also exists an alternative synthesis route for CDP-diacylglycerol that takes place in the endoplasmic reticulum. This second route may supplement this pathway. All membrane-localized enzymes are coloured dark green in the image. First, dihydroxyacetone phosphate (or glycerone phosphate) from glycolysis is used by the cytosolic enzyme glycerol-3-phosphate dehydrogenase [NAD(+)] to synthesize sn-glycerol 3-phosphate. Second, the mitochondrial outer membrane enzyme glycerol-3-phosphate acyltransferase esterifies an acyl-group to the sn-1 position of sn-glycerol 3-phosphate to form 1-acyl-sn-glycerol 3-phosphate (lysophosphatidic acid or LPA). Third, the enzyme 1-acyl-sn-glycerol-3-phosphate acyltransferase converts LPA into phosphatidic acid (PA or 1,2-diacyl-sn-glycerol 3-phosphate) by esterifying an acyl-group to the sn-2 position of the glycerol backbone. PA is then transferred to the inner mitochondrial membrane to continue cardiolipin synthesis. Fourth, magnesium-dependent phosphatidate cytidylyltransferase catalyzes the conversion of PA into CDP-diacylglycerol. Fifth, CDP-diacylglycerol--glycerol-3-phosphate 3-phosphatidyltransferase synthesizes phosphatidylglycerophosphate (PGP). Sixth, phosphatidylglycerophosphatase and protein-tyrosine phosphatase dephosphorylates PGP to form phosphatidylglycerol (PG). Last, cardiolipin synthase catalyzes the synthesis of cardiolipin by transferring a phosphatidyl group from a second CDP-diacylglycerol to PG. It requires a divalent metal cation cofactor. Newly synthesized cardiolipins undergo remodeling, a process carried out by the enzyme tafazzin. A mutated tafazzin gene disrupts this post-synthetic remodeling and causes Barth syndrome (BTHS), an X-linked human disease (PMID: 16973164). BTHS patients seem to lack acyl specificity and consequently, many potential cardiolipin species can exist (PMID: 16226238).

## References
PMID 16678169, PMID 21173190, PMID 22409430, PMID 18238778, PMID 16460752, PMID 24549054, PMID 7772607, PMID 14702039, PMID 17974005